Generated by homology with MetaCyc database (JunGeng/Microbiota-D3): Reactions with no subsystem (part 2 of 2)
Organism: Pseudoflavonifractor capillosus ATCC 29799
268 reactions and 315 genes.

128. tRNA (5-carboxymethylaminomethyluridine)-ribose methyltransferase (RXN-11865), EC 2.1.1.207
   5-carbo-me-ami-me-ur-34-tRNALeu + S-Adenosyl-L-methionine => 5-CarboxyMeAmMe-2-O-MeU34-tRNALeu + S-adenosyl-L-homocysteine + H+  (system)
   Genes: WP_006570682.1
   Rhea 43089

129. D-aminoacyl-tRNA deacylase (RXN-15041), EC 3.1.1.96
   D-aminoacyl-tRNAs + H2O => D-Amino-Acids + H+ + an uncharged tRNA  (system)
   Genes: WP_006571867.1
   Rhea 13954

130. transport of phosphate (ABC-27-RXN), EC 7.3.2.1
   ATP + H2O => ADP + H+ + phosphate  (system)
   Genes: WP_006570823.1 or WP_006570824.1

131. Transport of L-Ala-D-Glu-meso-A2pm (TRANS-RXN0-268)
   ATP + H2O => ADP + H+ + phosphate  (system)
   Genes: WP_006571321.1 or WP_006571322.1 or WP_006571323.1 or WP_006574262.1 or WP_040647382.1

132. Na+ ABC efflux transporter (RXN-19779), EC 7.2.2.4
   ATP + H2O => ADP + H+ + phosphate  (system)
   Genes: WP_006574153.1 or WP_040646026.1 or WP_040646224.1

133. tRNA cytosine32 2-sulfurtransferase (TRNA-S-TRANSFERASE-RXN)
   ATP + 16S rRNA cytosine + C15812 + H+ + 2 Reduced-ferredoxins => 2-Thiocytosine-32-In-tRNAs + AMP + -Cys- + 2 Oxidized-ferredoxins + diphosphate  (system)
   Genes: WP_006570740.1

134. precorrin-6B (C5,15) methyltransferase (2.1.1.132-RXN), EC 2.1.1.132
   precorrin-6B + 2 S-Adenosyl-L-methionine => 2 S-adenosyl-L-homocysteine + CO2 + precorrin-8x + H+  (system)
   Genes: WP_006571677.1
   Rhea 17478; KEGG R05149

135. 10-formyltetrahydrofolate:L-methionyl-tRNAfMet N-formyltransferase (METHIONYL-TRNA-FORMYLTRANSFERASE-RXN), EC 2.1.2.9
   FORMYL-THF-GLU-N + L-methionyl-tRNA(fMet) => N-formyl-L-methionyl-tRNA(fMet) + H+ + H4PteGlun  (system)
   Genes: WP_006572501.1
   Rhea 24381; KEGG R03940

136. transport of glutathione (RXN0-11)
   ATP + H2O => ADP + H+ + phosphate  (system)
   Genes: WP_006573913.1 or WP_006573914.1 or WP_006574258.1 or WP_006574259.1

137. N-acetyl-D-galactosamine PTS;N-acetylglucosamine PTS permease;N-acetyl-D-glucosamine PTS permease (TRANS-RXN-167), EC 2.7.1.193
   Hpr-pi-phospho-L-histidines + N-Acetyl-D-glucosamine => -His- + N-Acetyl-D-glucosamine 6-phosphate  (system)
   Genes: WP_006570639.1 or WP_006574079.1 or WP_006574080.1 or WP_006574081.1
   Evidence: PMID 17933912, 8969209
   Rhea 49241

138. peptidoglycan-N-acetylglucosamine deacetylase (RXN-11290), EC 3.5.1.104
   Peptidoglycans + H2O => acetate + Deacetylated-Peptidoglycan  (system)
   Genes: WP_006570612.1

139. tRNA adenosine34 deaminase (RXN0-1081)
   H+ + H2O + [tRNAArg2]-adenosine34 => ammonium + Hypoxanthine-37-In-tRNA-Alanines  (system)
   Genes: WP_006570912.1

140. Zn2+ ABC transporter (ABC-63-RXN)
   ATP + H2O => ADP + H+ + phosphate  (system)
   Genes: WP_006571792.1 or WP_006574147.1
   Rhea 29796

141. putrescine/spermidine ABC transporter (ABC-24-RXN)
   ATP + H2O => ADP + H+ + phosphate  (system)
   Genes: WP_006572660.1 or WP_006572661.1 or WP_040646775.1

142. 16S rRNA m2G966 methyltransferase (RXN0-6515), EC 2.1.1.171
   16S-rRNA-guanine-966 + S-Adenosyl-L-methionine => 16S-rRNA-N2-methylguanine966 + S-adenosyl-L-homocysteine + H+  (system)
   Genes: WP_006574088.1
   Rhea 23549

143. cyclic-di-AMP phosphodiesterase (RXN-19814)
   cyclic di-3',5'-adenylate + H2O => 5'-O-phosphonoadenylyl-(3'rarr5')-adenosine + H+  (system)
   Genes: WP_006573763.1

144. oleate kinase (RXN-19813)
   ATP + oleate => ADP + oleoyl phosphate  (system)
   Genes: WP_006571939.1 or WP_006574534.1 or WP_006574730.1 or WP_040646175.1 or WP_040646469.1

145. fatty acid kinase (RXN-19807)
   ATP + Fatty-Acids => ADP + Acyl-Phosphates  (system)
   Genes: WP_040646469.1

146. 16S rRNA 2'-O-ribose C1402 methyltransferase (RXN-11637), EC 2.1.1.198
   16S rRNA cytosine + S-Adenosyl-L-methionine => 16S-rRNA-2-O-methylcytidine1402 + S-adenosyl-L-homocysteine + H+  (system)
   Genes: WP_006571593.1
   Rhea 42925

147. tRNA m2A37 methyltransferase (RXN0-7007)
   2 Reduced-2Fe-2S-Ferredoxins + 2 S-Adenosyl-L-methionine + 16S -rRNA adenine => S-adenosyl-L-homocysteine + 5'-deoxyadenosine + L-methionine + 2 Oxidized-2Fe-2S-Ferredoxins + 2-O-methyladenosine1067 in 23S rRNA  (system)
   Genes: WP_006572503.1

148. 16S rRNA m62A1518,m62A1519 dimethyltransferase (RXN-11633), EC 2.1.1.182
   16S-rRNA-adenine1518-adenine1519 + 4 S-Adenosyl-L-methionine => 16S-rRNA-N6-dimethyladenine1518-1519 + 4 S-adenosyl-L-homocysteine + 4 H+  (system)
   Genes: WP_006572668.1
   Rhea 19610

149. 23S rRNA m5U747 methyltransferase (RXN-11600), EC 2.1.1.189
   23S-rRNA-uracil-747 + S-Adenosyl-L-methionine => 23S-rRNA-5-methyluracil747 + S-adenosyl-L-homocysteine + H+  (system)
   Genes: WP_040646207.1
   Rhea 42629

150. cobinamide ABC transporter (TRANS-RXN-296)
   ATP + H2O => ADP + H+ + phosphate  (system)
   Genes: WP_006571653.1 or WP_040646203.1 or WP_052647158.1

151. Cd2+ transporter (RXN0-10)
   =>
   Genes: WP_006571785.1

152. 16S rRNA m4C1402 methyltransferase (RXN-11638), EC 2.1.1.199
   16S rRNA cytosine + S-Adenosyl-L-methionine => 16S-rRNA-N4-methylcytidine1402 + S-adenosyl-L-homocysteine + H+  (system)
   Genes: WP_006574890.1
   Rhea 42929

153. 16S rRNA m5C967 methyltransferase (RXN-11591), EC 2.1.1.176
   16S-rRNA-cytosine967 + S-Adenosyl-L-methionine => 16S-rRNA-5-O-methylcytosine967 + S-adenosyl-L-homocysteine + H+  (system)
   Genes: WP_006572502.1
   Rhea 42749

154. cytosine transporter (TRANS-RXN-116)
   <=>
   Genes: WP_006571892.1 or WP_006571950.1 or WP_006574609.1

155. 23S rRNA m2A2503 methyltransferase (RXN-11586), EC 2.1.1.192
   23S-rRNA-adenine-2503 + 2 Reduced-2Fe-2S-Ferredoxins + 2 S-Adenosyl-L-methionine => 23S-rRNA-2-methyladenine2503 + S-adenosyl-L-homocysteine + 5'-deoxyadenosine + L-methionine + 2 Oxidized-2Fe-2S-Ferredoxins  (system)
   Genes: WP_006572503.1
   Rhea 42917

156. lanthionine ABC transporter (TRANS-RXN0-513)
   ATP + H2O => ADP + H+ + phosphate  (system)
   Genes: WP_006570796.1 or WP_083870384.1

157. 23S rRNA m5U1939 methyltransferase (RXN-11601), EC 2.1.1.190
   23S-rRNA-uracil-1939 + S-Adenosyl-L-methionine => 23S-rRNA 5-methyluridine + S-adenosyl-L-homocysteine + H+  (system)
   Genes: WP_006571276.1
   Rhea 42909

158. putative inorganic phosphate export protein (TRANS-RXN0-470)
   =>
   Genes: WP_006574868.1

159. 23S rRNA m1G745 methyltransferase (RXN-11573), EC 2.1.1.187
   23S-rRNA-guanine-745 + S-Adenosyl-L-methionine => 23S-rRNA-N1-methylguanine745 + S-adenosyl-L-homocysteine + H+  (system)
   Genes: WP_006571837.1
   Rhea 42901

160. Cd2+:H+ antiporter (TRANS-RXN0-244)
   <=>
   Genes: WP_006571186.1 or WP_006574607.1

161. 16S rRNA (cytidine1409-2'-O)-methyltransferase (RXN-12462), EC 2.1.1.227
   16S-rRNA-cytidine1409 + S-Adenosyl-L-methionine => 16S-rRNA-2-O-methylcytidine1409 + S-adenosyl-L-homocysteine + H+  (system)
   Genes: WP_052647189.1
   Rhea 43205

162. 3'-PO4/5'-OH RNA ligase (RXN-17905), EC 6.5.1.8
   3'-phosphate-terminated RNA + 5Prime-OH-Terminated-RNAs + GTP => GMP + diphosphate + RNA-Holder  (system)
   Genes: WP_040647902.1

163. 23S rRNA 2'-O-ribose G2251 methyltransferase (RXN-11588), EC 2.1.1.185
   23S-rRNA-guanine-2551 + S-Adenosyl-L-methionine => 2-O-methylguanosine2251 in 23S rRNA + S-adenosyl-L-homocysteine + H+  (system)
   Genes: WP_006571966.1
   Rhea 24141

164. RNA ligase (RXN0-6566), EC 6.5.1.8
   5Prime-OH-Terminated-RNAs + 2',3'-cyclic-phosphate-terminated RNA + GTP + H2O => GMP + diphosphate + H+ + RNA-Holder  (system)
   Genes: WP_040647902.1

165. 23S rRNA m5C1962 methyltransferase (RXN-11602), EC 2.1.1.191
   23S-rRNA-cytosine-1962 + S-Adenosyl-L-methionine => 23S-rRNA-5-methylcytosine1962 + S-adenosyl-L-homocysteine + H+  (system)
   Genes: WP_006570815.1
   Rhea 42913

166. 23S rRNA m2G2445 methyltransferase (RXN-11574), EC 2.1.1.173
   23S-rRNA-guanine-2445 + S-Adenosyl-L-methionine => 23S-RRNA-N2-METHYLGUANINE2445 + S-adenosyl-L-homocysteine + H+  (system)
   Genes: WP_040646144.1
   Rhea 42741

167. 23S rRNA (cytidine1920-2'-O)-methyltransferase (RXN-12463), EC 2.1.1.226
   23S-rRNA-cytidine-1920 + S-Adenosyl-L-methionine => 23S-rRNA-2-O-methylcytidine1920 + S-adenosyl-L-homocysteine + H+  (system)
   Genes: WP_052647189.1
   Rhea 43201

168. N-acetyl-DL-methionine transport (TRANS-RXN0-510)
   ATP + H2O => ADP + H+ + phosphate  (system)
   Genes: WP_006570924.1 or WP_006571662.1 or WP_006571772.1 or WP_006572848.1 or WP_006572849.1 or WP_006572934.1 or WP_006573309.1 or WP_006573970.1 or WP_040646223.1 or WP_040647005.1 or WP_040647096.1 or WP_040647097.1

169. transport of L-valine (ABC-36-RXN), EC 7.4.2.2
   ATP + H2O => ADP + H+ + phosphate  (system)
   Genes: WP_006571131.1 or WP_006571132.1 or WP_040646188.1 or WP_083870352.1

170. transport of adenine (TRANS-RXN0-447)
   <=>
   Genes: WP_006572966.1

171. maltose ABC transporter (ABC-16-RXN), EC 7.5.2.1
   ATP + H2O => ADP + H+ + phosphate  (system)
   Genes: WP_006571990.1 or WP_006572713.1
   Rhea 22133

172. propane-1,3-diamine N-acetyltransferase (RXN-19536), EC 2.3.1.57
   acetyl-CoA + propane-1,3-diamine => CoA + N-(3-aminopropyl)acetamide + H+  (system)
   Genes: WP_006572536.1

173. Fe2+ transporter (TRANS-RXN-8)
   =>
   Genes: WP_006571785.1 or WP_006571807.1 or WP_006572773.1 or WP_006574062.1 or WP_086005871.1

174. thymine:H+ symporter (TRANS-RXN-362)
   <=>
   Genes: WP_006574873.1

175. L-cysteine exporter (RXN0-3)
   ATP + H2O => ADP + H+ + phosphate  (system)
   Genes: WP_040645967.1

176. L-phenylalanine transport;transport of L-phenylalanine (TRANS-RXN-312), EC 7.4.2.2
   ATP + H2O => ADP + H+ + phosphate  (system)
   Genes: WP_006571131.1 or WP_006571132.1 or WP_040646188.1 or WP_083870352.1

177. branched chain amino acid transporter BrnQ (TRANS-RXN-126)
   <=>
   Genes: WP_006573213.1

178. glyoxal reductase (RXN-19387), EC 1.1.1.91
   glyoxal + NADH-P-OR-NOP + H+ => glycolaldehyde + NAD(P)+  (system)
   Genes: WP_006570617.1

179. Mn2+ exporter (TRANS-RXN0-487)
   =>
   Genes: WP_006572900.1

180. transport of D-xylose (ABC-33-RXN)
   ATP + H2O => ADP + H+ + phosphate  (system)
   Genes: WP_006573092.1

181. transport of L-glutamate (ABC-13-RXN), EC 7.4.2.1
   ATP + H2O => ADP + H+ + phosphate  (system)
   Genes: WP_006571929.1

182. Zn2+:H+ antiporter (TRANS-RXN0-200)
   <=>
   Genes: WP_006571186.1 or WP_006574607.1

183. galactomannan pyruvoyl transferase (RXN-19356)
   phosphoenolpyruvate + Pombe-galactomannans => phosphate + Pombe-pyruvoyl-galactomannans  (system)
   Genes: WP_006572150.1
   Evidence: PMID 1657892

184. cobalamin adenosyltransferase (RXN-19336)
   2 ATP + 2 cob(II)alamin + Reduced-Flavoproteins + 2 H2O => 2 adenosylcobalamin + Oxidized-Flavoproteins + 2 diphosphate + 2 H+ + 2 phosphate  (system)
   Genes: WP_040646516.1

185. L-cystine ABC transporter (TRANS-RXN0-593)
   ATP + H2O => ADP + H+ + phosphate  (system)
   Genes: WP_006570796.1 or WP_083870384.1

186. maltotriose ABC transporter (TRANS-RXN0-503), EC 7.5.2.1
   ATP + H2O => ADP + H+ + phosphate  (system)
   Genes: WP_006571990.1 or WP_006572713.1

187. Transport of a dipeptide (ABC-8-RXN)
   ATP + H2O => ADP + H+ + phosphate  (system)
   Genes: WP_006571320.1 or WP_006573099.1 or WP_006574256.1 or WP_040647380.1 or WP_052647251.1 or WP_157196121.1

188. transport of D-ribose (ABC-28-RXN)
   ATP + H2O => ADP + H+ + phosphate  (system)
   Genes: WP_006572035.1

189. transport of ferric enterobactin (ABC-10-RXN)
   ATP + H2O => ADP + H+ + phosphate  (system)
   Genes: WP_006571652.1

190. transport of L-aspartate (TRANS-RXN0-222), EC 7.4.2.1
   ATP + H2O => ADP + H+ + phosphate  (system)
   Genes: WP_006571929.1

191. Zn2+ transporter (RXN0-12)
   =>
   Genes: WP_006571785.1

192. D-glucosamine PTS permease (TRANS-RXN-167A), EC 2.7.1.191
   GLUM + Hpr-pi-phospho-L-histidines => D-Glucosamine phosphate + -His-  (system)
   Genes: WP_006570639.1 or WP_006574079.1 or WP_006574080.1 or WP_006574081.1
   Rhea 37360; KEGG R02631

193. xanthine:H+ symporter XanQ;xanthine:H+ symporter XanP (RXN-5076)
   <=>
   Genes: WP_006571980.1 or WP_006572140.1 or WP_006574873.1

194. taurine ABC transporter (ABC-64-RXN)
   ATP + H2O => ADP + H+ + phosphate  (system)
   Genes: WP_006571823.1 or WP_006573595.1
   Rhea 14614

195. putrescine/spermidine ABC transporter;transport of putresince (ABC-25-RXN)
   ATP + H2O => ADP + H+ + phosphate  (system)
   Genes: WP_006572184.1 or WP_006572660.1 or WP_006572661.1 or WP_006572662.1 or WP_006574012.1 or WP_040646775.1

196. ferric coprogen ABC transporter (TRANS-RXN-297)
   ATP + H2O => ADP + H+ + phosphate  (system)
   Genes: WP_006571259.1 or WP_006571828.1

197. uracil:H+ symporter;uracil:H+ symporter UraA (TRANS-RXN-132)
   <=>
   Genes: WP_006574873.1

198. Fe2+:H+ antiporter (RXN0-6)
   <=>
   Genes: WP_006571186.1 or WP_006574607.1

199. vitamin B12 ABC transporter (ABC-5-RXN)
   ATP + H2O => ADP + H+ + phosphate  (system)
   Genes: WP_006571653.1 or WP_040646203.1 or WP_052647158.1

200. nickel ABC transporter (ABC-20-RXN)
   ATP + H2O => ADP + H+ + phosphate  (system)
   Genes: WP_006573097.1 or WP_006573100.1 or WP_006573101.1 or WP_006573910.1

201. Cu+ exporting P-type ATPase (TRANS-RXN0-207)
   ATP + H2O => ADP + H+ + phosphate  (system)
   Genes: WP_006575245.1 or WP_040646225.1 or WP_083870381.1
   Rhea 25793

202. methionine transport (RXN0-4522)
   ATP + H2O => ADP + H+ + phosphate  (system)
   Genes: WP_006570924.1 or WP_006571662.1 or WP_006571772.1 or WP_006572848.1 or WP_006572849.1 or WP_006572934.1 or WP_006573309.1 or WP_006573970.1 or WP_040646223.1 or WP_040647005.1 or WP_040647096.1 or WP_040647097.1

203. cefoperazone ABC exporter (TRANS-RXN-366), EC 7.6.2.2
   ATP + H2O => ADP + H+ + phosphate  (system)
   Genes: WP_006570894.1 or WP_006571719.1 or WP_006572248.1 or WP_006574355.1 or WP_040647142.1

204. transport of 2-dehydro-3-deoxy-D-gluconate (TRANS-RXN-113)
   <=>
   Genes: WP_006574766.1

205. urate:H+ symporter (TRANS-RXN0-530)
   <=>
   Genes: WP_006571980.1 or WP_006572140.1

206. L-methionine S-oxide transport (TRANS-RXN0-511)
   ATP + H2O => ADP + H+ + phosphate  (system)
   Genes: WP_006570924.1 or WP_006571662.1 or WP_006571772.1 or WP_006572848.1 or WP_006572849.1 or WP_006572934.1 or WP_006573309.1 or WP_006573970.1 or WP_040646223.1 or WP_040647005.1 or WP_040647096.1 or WP_040647097.1

207. transport of beta-D-galactose (ABC-18-RXN)
   ATP + H2O => ADP + H+ + phosphate  (system)
   Genes: WP_006571462.1 or WP_006571464.1 or WP_006574157.1 or WP_040646103.1 or WP_040646231.1 or WP_157196015.1

208. D-cystine ABC transporter (TRANS-RXN-290)
   ATP + H2O => ADP + H+ + phosphate  (system)
   Genes: WP_006570796.1 or WP_083870384.1

209. beta-D-galactosyl-(1->4)-L-rhamnose phosphorylase (RXN-10755), EC 2.4.1.247
   beta-D-galactosyl-(1->4)-L-rhamnose + phosphate <=> alpha-D-galactose 1-phosphate + L-Rhamnose  (system)
   Genes: WP_006571602.1
   Rhea 26477; KEGG R09632

210. homocystine ABC transporter (TRANS-RXN0-617)
   ATP + H2O => ADP + H+ + phosphate  (system)
   Genes: WP_006570796.1 or WP_083870384.1

211. branched chain amino acid transporter BrnQ (TRANS-RXN-126A)
   <=>
   Genes: WP_006573213.1

212. djenkolate ABC transporter (TRANS-RXN0-508)
   ATP + H2O => ADP + H+ + phosphate  (system)
   Genes: WP_006570796.1 or WP_083870384.1

213. transport of glycerol-3-phosphate (ABC-34-RXN)
   ATP + H2O => ADP + H+ + phosphate  (system)
   Genes: WP_006570596.1 or WP_006570628.1 or WP_006571989.1 or WP_006572065.1 or WP_086005850.1 or WP_157196039.1
   Rhea 21669

214. Zn2+-exporting ATPase (RXN0-5205)
   ATP + H2O => ADP + H+ + phosphate  (system)
   Genes: WP_006572274.1 or WP_006574398.1
   Rhea 20622

215. Cu2+ transporter (RXN0-14)
   =>
   Genes: WP_006571785.1

216. flavin mononucleotide (FMN) export (TRANS-RXN0-595)
   =>
   Genes: WP_052647243.1 or WP_157196002.1

217. 4-phospho-D-tetronate 3-dehydrogenase (RXN-18600), EC 1.1.1.408
   4-phospho-D-threonate + NAD+ => CO2 + glycerone phosphate + NADH  (system)
   Genes: WP_006574768.1
   Rhea 52397

218. methylglyoxal synthase (METHGLYSYN-RXN), EC 4.2.3.3
   glycerone phosphate => methylglyoxal + phosphate  (system)
   Genes: WP_006570816.1
   Rhea 17938; KEGG R01016

219. 2-deoxy-D-glucose PTS permease (TRANS-RXN0-540), EC 2.7.1.199
   2-Deoxy-D-glucose + Hpr-pi-phospho-L-histidines => 2-deoxy-D-glucose 6-phosphate + -His-  (system)
   Genes: WP_006574079.1 or WP_006574080.1 or WP_006574081.1

220. maltotetraose ABC transporter (TRANS-RXN0-504), EC 7.5.2.1
   ATP + H2O => ADP + H+ + phosphate  (system)
   Genes: WP_006571990.1 or WP_006572713.1

221. transport of ferric dicitrate (ABC-9-RXN)
   ATP + H2O => ADP + H+ + phosphate  (system)
   Genes: WP_006573301.1 or WP_006573303.1 or WP_006575248.1

222. K+ transporter Kup;K+ transporter TrkH;K+ transporter TrkG (TRANS-RXN-3)
   <=>
   Genes: WP_006570634.1

223. N-acetylmuramic acid PTS permease (RXN0-17), EC 2.7.1.192
   Hpr-pi-phospho-L-histidines + N-Acetylmuramate => N-acetyl-D-muramate 6-phosphate + -His-  (system)
   Genes: WP_006572002.1
   Rhea 33400

224. trehalose PTS permease (TRANS-RXN-168), EC 2.7.1.201
   Hpr-pi-phospho-L-histidines + alpha,alpha-trehalose => -His- + alpha,alpha-trehalose 6-phosphate  (system)
   Genes: WP_006571641.1
   Rhea 33372

225. Co2+ transporter (TRANS-RXN-141A)
   =>
   Genes: WP_006571785.1
   Rhea 32780

226. ferrichrome ABC transporter (TRANS-RXN-298)
   ATP + H2O => ADP + H+ + phosphate  (system)
   Genes: WP_006571259.1 or WP_006571828.1

227. calmodulin-stimulated calcium-ATPase;plastid envelope ATPase;calcium-transporting ATPase;plasma membrane calcium-transporting ATPase;plasma membrane Ca2+-ATPase (TRANS-RXN-194)
   ATP + H2O => ADP + H+ + phosphate  (system)
   Genes: WP_006570687.1 or WP_006570881.1 or WP_040647895.1
   Rhea 18106

228. D-mannose PTS permease (TRANS-RXN-165), EC 2.7.1.191
   D-Mannose + Hpr-pi-phospho-L-histidines => D-mannose-6-phosphate + -His-  (system)
   Genes: WP_006574079.1 or WP_006574080.1 or WP_006574081.1

229. beta-isopropylmalate dehydrogenase;3-isopropylmalate dehydrogenase (decarboxylating) (RXN-13158), EC 1.1.1.85
   (2R,3S)-3-isopropylmalate + NAD+ => 4-methyl-2-oxopentanoate + CO2 + NADH  (system)
   Genes: WP_006572537.1
   Rhea 32272

230. Mn2+ transporter (RXN0-16)
   =>
   Genes: WP_006571785.1

231. transport of a glycerophosphodiester (TRANS-RXN0-573)
   ATP + H2O => ADP + H+ + phosphate  (system)
   Genes: WP_006570596.1 or WP_006570628.1 or WP_006571989.1 or WP_006572065.1 or WP_086005850.1 or WP_157196039.1

232. L-arginine transporter (ABC-4-RXN), EC 7.4.2.1
   ATP + H2O => ADP + H+ + phosphate  (system)
   Genes: WP_006573106.1
   Rhea 29880

233. diaminopimelate ABC transporter (TRANS-RXN-291)
   ATP + H2O => ADP + H+ + phosphate  (system)
   Genes: WP_006570796.1 or WP_083870384.1

234. UDP-Gal:alpha-D-GlcNAc-diphosphoundecaprenol alpha-1,3-galactosyltransferase (RXN-18119), EC 2.4.1.343
   N-acetyl-alpha-D-glucosaminyldiphospho-ditrans,octacis-undecaprenol + UDP-alpha-D-galactose => alpha-D-galactosyl-(1rarr3)-N-acetyl-alpha-D-glucosaminyl-diphospho-ditrans,octacis-undecaprenol + H+ + UDP  (system)
   Genes: WP_040646227.1

235. flavin adenine dinucleotide (FAD) export (TRANS-RXN-272)
   =>
   Genes: WP_052647243.1 or WP_157196002.1

236. transport and phosphorylation of chitobiose (TRANS-RXN-155B), EC 2.7.1.196
   Chitobiose + Hpr-pi-phospho-L-histidines => N,N'-diacetylchitobiose 6'-phosphate + -His-  (system)
   Genes: WP_006573741.1 or WP_157196023.1
   Rhea 33424

237. V-type Na+-translocating ATPase (3.6.3.15-RXN), EC 7.2.2.1
   ATP + H2O <=> ADP + H+ + phosphate  (system)
   Genes: WP_006571164.1 or WP_006571168.1 or WP_006571170.1 or WP_006571171.1 or WP_006574124.1 or WP_083870355.1
   Rhea 14633

238. branched chain amino acid transporter BrnQ (TRANS-RXN-126B)
   <=>
   Genes: WP_006573213.1

239. transport of L-leucine;L-leucine transport (ABC-35-RXN), EC 7.4.2.2
   ATP + H2O => ADP + H+ + phosphate  (system)
   Genes: WP_006571131.1 or WP_006571132.1 or WP_040646188.1 or WP_083870352.1

240. transport of L-isoleucine (ABC-15-RXN), EC 7.4.2.2
   ATP + H2O => ADP + H+ + phosphate  (system)
   Genes: WP_006571131.1 or WP_006571132.1 or WP_040646188.1 or WP_083870352.1

241. 2,3-diketo-L-gulonate:Na+ symporter (TRANS-RXN0-235)
   =>
   Genes: WP_006574267.1 or WP_040647569.1

242. methionine transport (TRANS-RXN0-202)
   ATP + H2O => ADP + H+ + phosphate  (system)
   Genes: WP_006570924.1 or WP_006571662.1 or WP_006571772.1 or WP_006572848.1 or WP_006572849.1 or WP_006572934.1 or WP_006573309.1 or WP_006573970.1 or WP_040646223.1 or WP_040647005.1 or WP_040647096.1 or WP_040647097.1

243. pyridinium-3,5-biscarboxylic acid mononucleotide sulfurtransferase (RXN-19046), EC 4.4.1.37
   ATP + pyridin-1-ium-3,5-dicarboxylate mononucleotide + -Cys- => AMP + a [LarE]-dehydroalanine + pyridin-1-ium-3-carboxylate-5-thiocarboxylate mononucleotide + diphosphate  (system)
   Genes: WP_006571253.1

244. pyridinium-3-carboxylate-5-thiocarboxylate mononucleotide sulfurtransferase (RXN-19050), EC 4.4.1.37
   ATP + pyridin-1-ium-3-carboxylate-5-thiocarboxylate mononucleotide + -Cys- => AMP + a [LarE]-dehydroalanine + pyridin-1-ium-3,5-bisthiocarboxylate mononucleotide + diphosphate  (system)
   Genes: WP_006571253.1

245. plasma membrane H+-ATPase;vacuolar H+-ATPase;H+-exporting ATPase (3.6.3.6-RXN), EC 7.1.2.1
   ATP + H2O => ADP + H+ + phosphate  (system)
   Genes: WP_006575002.1
   Rhea 20853

246. transport of methyl-beta-D-galactoside (TRANS-RXN0-541)
   ATP + H2O => ADP + H+ + phosphate  (system)
   Genes: WP_006571462.1 or WP_006571464.1 or WP_006574157.1 or WP_040646103.1 or WP_040646231.1 or WP_157196015.1

247. alkyl hydroperoxide reductase (R4-RXN)
   Alkyl-Hydro-Peroxides + NADH + H+ => Alcohols + NAD+ + H2O  (system)
   Genes: WP_040646414.1

248. H+-exporting diphosphatase;vacuolar H+-PPase (TRANS-RXN-370), EC 7.1.3.1
   diphosphate + H2O => H+ + 2 phosphate  (system)
   Genes: WP_006570638.1

249. Na(+)-translocating NADH-quinone reductase (TRANS-RXN-214), EC 7.2.1.1
   NADH + H+ + UQ => NAD+ + UQH2  (system)
   Genes: WP_006570712.1 or WP_006571912.1 or WP_006571913.1 or WP_006571915.1
   Rhea 38924

250. 7beta-dihydroxy-3-oxo-5beta-cholanoyl-CoA 4-oxidoreductase (RXN-17416), EC 1.3.1.116
   7beta-hydroxy-3-oxochol-24-oyl-CoA + NAD+ => 7beta-hydroxy-3-oxochol-4-en-24-oyl-CoA + NADH + H+  (system)
   Genes: WP_006571715.1

251. chenodeoxycholate 3alpha-dehydrogenase (RXN-17410), EC 1.1.1.52
   chenodeoxycholate + NAD+ <=> 7alpha-hydroxy-3-oxo-5beta-cholanate + NADH + H+  (system)
   Genes: WP_006571849.1

252. purine nucleoside phosphorylase;purine-nucleoside:phosphate ribosyltransferase (PNP-RXN), EC 2.4.2.1
   phosphate + Purine-Ribonucleosides <=> Purine-Bases + alpha-D-ribose-1-phosphate  (system)
   Genes: WP_006572018.1 or WP_006573269.1
   Rhea 19808; KEGG R08368

253. peptidyl-prolyl cis-trans isomerase;Peptidyl-prolyl cis-trans isomerase B (PEPTIDYLPROLYL-ISOMERASE-RXN), EC 5.2.1.8
   Peptidylproline (omega=180) <=> Peptidylproline (omega=0)  (system)
   Genes: WP_006572464.1
   Rhea 16240; KEGG R04273

254. selenocysteine lyase (SELENOCYSTEINE-LYASE-RXN), EC 4.4.1.16
   A(H2) + L-selenocysteine => an oxidized electron carrier + L-alanine + 2 H+ + selenide  (system)
   Genes: WP_006572488.1 or WP_006572987.1 or WP_006575209.1
   Rhea 11632; KEGG R03599, R03598

255. nucleoside triphosphate pyrophosphohydrolase (NUCLEOTIDE-PYROPHOSPHATASE-RXN), EC 3.6.1.9
   Nucleoside-Triphosphates + H2O => Nucleoside-Monophosphates + diphosphate + H+  (system)
   Genes: WP_006573266.1
   KEGG R01532, R00056

256. methylthioalkylmalate dehydrogenase (RXNQT-4178), EC 1.1.1.85
   3-[(7'-methylsulfanyl)heptyl]malate + NAD+ => CO2 + 10-(methylsulfanyl)-2-oxodecanoate + NADH  (system)
   Genes: WP_006572537.1
   KEGG R08646

257. methylthioalkylmalate dehydrogenase (RXNQT-4174), EC 1.1.1.85
   3-[(6'-methylsulfanyl)hexyl]malate + NAD+ => CO2 + 9-(methylsulfanyl)-2-oxononanoate + NADH  (system)
   Genes: WP_006572537.1
   KEGG R08642

258. methylthioalkylmalate dehydrogenase (RXNQT-4171), EC 1.1.1.85
   3-[(5'-methylsulfanyl)pentyl]malate + NAD+ => CO2 + 8-(methylsulfanyl)-2-oxooctanoate + NADH  (system)
   Genes: WP_006572537.1
   KEGG R08636

259. methylthioalkylmalate dehydrogenase (RXNQT-4168), EC 1.1.1.85
   3-[(4'-methylsulfanyl)butyl]malate + NAD+ => CO2 + 7-(methylsulfanyl)-2-oxoheptanoate + NADH  (system)
   Genes: WP_006572537.1
   KEGG R08629

260. methylthioalkylmalate dehydrogenase (RXNQT-4165), EC 1.1.1.85
   3-[(3'-methylsulfanyl)propyl]malate + NAD+ => CO2 + 6-(methylsulfanyl)-2-oxohexanoate + NADH  (system)
   Genes: WP_006572537.1
   KEGG R08625

261. maltose O-acetyltransferase (MALTACETYLTRAN-RXN), EC 2.3.1.79
   acetyl-CoA + Maltose => CoA + 6-O-acetyl-alpha-D-glucopyranosyl-(1rarr4)-D-glucose  (system)
   Genes: WP_006575235.1
   Rhea 10456; KEGG R01556

262. polyphenol oxidase (RXN-16312)
   2 syringaldazine + oxygen => 2 tetramethoxy azobismethylene quinine + 2 H2O  (system)
   Genes: WP_006571272.1

263. L(+)-tartrate dehydratase (LTARTDEHYDRA-RXN), EC 4.2.1.32
   L-tartrate => oxaloacetate + H2O  (system)
   Genes: WP_006571070.1
   Rhea 15413; KEGG R00339

264. pNP-alpha-L-rhamnoside alpha-L-rhamnosidase (RXN-16250), EC 3.2.1.40
   p-nitrophenyl-alpha-L-rhamnopyranoside + H2O => beta-L-rhamnopyranose + 4-nitrophenol + H+  (system)
   Genes: WP_040646021.1

265. naringin alpha-L-rhamnosidase (RXN-16248), EC 3.2.1.40
   naringin + H2O => beta-L-rhamnopyranose + prunin  (system)
   Genes: WP_040646021.1

266. protein methylthiotransferase (RXN0-6366), EC 2.8.4.4
   A(H2) + Asp(-) + 2 S-Adenosyl-L-methionine + S-sulfanyl-[sulfur acceptor] => S-adenosyl-L-homocysteine + an oxidized electron carrier + 5'-deoxyadenosine + L-methionine + 2 H+ + 3-(methylsulfanyl)-L-aspartate residue + Unsulfurated-Sulfur-Acceptors  (system)
   Genes: WP_006572959.1
   Rhea 37088

267. cysteine desulfurtrase;cysteine desulfurase;L-cysteine desulfurase (RXN-12588), EC 2.8.1.7
   L-cysteine + Unsulfurated-Sulfur-Acceptors => L-alanine + S-sulfanyl-[sulfur acceptor]  (system)
   Genes: WP_006572488.1 or WP_006572987.1 or WP_006573324.1 or WP_006575209.1 or WP_040645937.1
   Rhea 43893

268. isopentenyl-adenosine tRNA methylthiolase (RXN0-5063), EC 2.8.4.3
   2-methylthio-N-dimethylallyladenosine37 in tRNA + A(H2) + 2 S-Adenosyl-L-methionine + S-sulfanyl-[sulfur acceptor] => S-adenosyl-L-homocysteine + an oxidized electron carrier + 5'-deoxyadenosine + 2-methylsulfanyl-N6-dimethylallyladenosine37 in tRNA + L-methionine + 2 H+ + Unsulfurated-Sulfur-Acceptors  (system)
   Genes: WP_006571870.1 or WP_006575286.1
   Rhea 37068